One subsystem of Lactobacillus plantarum strain JBE245 (Tjmoutinho/Lactobacillus), a genome-scale metabolic model of Lactiplantibacillus plantarum: 3 reactions and 5 genes.
The model file names no subsystems; reactions are grouped by the subsystem or pathway that their identifiers have in BiGG, VMH, KEGG or MetaCyc, so a group may be only a fragment of its pathway.

- NAD + 4-Hydroxy-5-phenyltetrahydro-1,3-oxazin-2-one <-> NADH + H+ + 5-Phenyl-1,3-oxazinane-2,4-dione in the cytosol. 4-hydroxy-5-phenyltetrahydro-1,3-oxazin-2-one:NAD+ oxidoreductase (EC 1.1.1.1), encoded by 1590_._192_._peg_._1505 or 1590_._192_._peg_._2485 or 1590_._192_._peg_._2641 or 1590_._192_._peg_._301 or 1590_._192_._peg_._3151.
- NADH + H+ + Aldophosphamide <-> NAD + Alcophosphamide in the cytosol. alcophosphamide:NAD+ oxidoreductase (EC 1.1.1.1), encoded by 1590_._192_._peg_._1505 or 1590_._192_._peg_._2485 or 1590_._192_._peg_._2641 or 1590_._192_._peg_._301 or 1590_._192_._peg_._3151.
- NAD + 2-Phenyl-1,3-propanediol monocarbamate <-> NADH + H+ + 3-Carbamoyl-2-phenylpropionaldehyde in the cytosol. 2-phenyl-1,3-propanediol monocarbamate:NAD+ oxidoreductase (EC 1.1.1.1), encoded by 1590_._192_._peg_._1505 or 1590_._192_._peg_._2485 or 1590_._192_._peg_._2641 or 1590_._192_._peg_._301 or 1590_._192_._peg_._3151.

Genes: 1590_._192_._peg_._1505, 1590_._192_._peg_._2485, 1590_._192_._peg_._2641, 1590_._192_._peg_._301, 1590_._192_._peg_._3151

Subsystem: Drug metabolism - cytochrome P450